Cardiolipin Biosynthesis CL(16:0/22:5(7Z,10Z,13Z,16Z,19Z)/22:5(7Z,10Z,13Z,16Z,19Z)/22:5(4Z,7Z,10Z,13Z,16Z)) (SMP0027444, PW028321)

Organism: Homo sapiens
Category: Metabolite Pathway / Metabolic

Summary
Cardiolipin (CL) is an important component of the inner mitochondrial membrane where it constitutes about 20% of the total lipid composition. It is essential for the optimal function of numerous enzymes that are involved in mitochondrial energy metabolism. (Wikipedia) Cardiolipin biosynthesis occurs mainly in the mitochondria, but there also exists an alternative synthesis route for CDP-diacylglycerol that takes place in the endoplasmic reticulum. This second route may supplement this pathway. All membrane-localized enzymes are coloured dark green in the image. First, dihydroxyacetone phosphate (or glycerone phosphate) from glycolysis is used by the cytosolic enzyme glycerol-3-phosphate dehydrogenase [NAD(+)] to synthesize sn-glycerol 3-phosphate. Second, the mitochondrial outer membrane enzyme glycerol-3-phosphate acyltransferase esterifies an acyl-group to the sn-1 position of sn-glycerol 3-phosphate to form 1-acyl-sn-glycerol 3-phosphate (lysophosphatidic acid or LPA). Third, the enzyme 1-acyl-sn-glycerol-3-phosphate acyltransferase converts LPA into phosphatidic acid (PA or 1,2-diacyl-sn-glycerol 3-phosphate) by esterifying an acyl-group to the sn-2 position of the glycerol backbone. PA is then transferred to the inner mitochondrial membrane to continue cardiolipin synthesis. Fourth, magnesium-dependent phosphatidate cytidylyltransferase catalyzes the conversion of PA into CDP-diacylglycerol. Fifth, CDP-diacylglycerol--glycerol-3-phosphate 3-phosphatidyltransferase synthesizes phosphatidylglycerophosphate (PGP). Sixth, phosphatidylglycerophosphatase and protein-tyrosine phosphatase dephosphorylates PGP to form phosphatidylglycerol (PG). Last, cardiolipin synthase catalyzes the synthesis of cardiolipin by transferring a phosphatidyl group from a second CDP-diacylglycerol to PG. It requires a divalent metal cation cofactor.

Reactions
1. NADH + Dihydroxyacetone phosphate + Hydrogen Ion => NAD + Glycerol 3-phosphate; enzyme: Glycerol-3-phosphate dehydrogenase [NAD(+)], cytoplasmic (GPD1)
2. Palmityl-CoA + Glycerol 3-phosphate => Coenzyme A + LPA(16:0/0:0); enzyme: Glycerol-3-phosphate acyltransferase 1, mitochondrial (GPAM)
3. Clupanodonoyl-CoA + LPA(16:0/0:0) => Coenzyme A + PA(16:0/22:5(7Z,10Z,13Z,16Z,19Z)); enzyme: 1-acyl-sn-glycerol-3-phosphate acyltransferase epsilon (AGPAT5)
4. PA(16:0/22:5(7Z,10Z,13Z,16Z,19Z)) + Cytidine triphosphate => CDP-DG(16:0/22:5(7Z,10Z,13Z,16Z,19Z)) + Pyrophosphate; enzyme: Phosphatidate cytidylyltransferase 2 (CDS2); EC 2.7.7.41
5. CDP-DG(16:0/22:5(7Z,10Z,13Z,16Z,19Z)) + Glycerol 3-phosphate => Cytidine monophosphate + PGP(16:0/22:5(7Z,10Z,13Z,16Z,19Z)); enzyme: CDP-diacylglycerol--glycerol-3-phosphate 3-phosphatidyltransferase, mitochondrial (PGS1); EC 2.7.8.5
6. Water + PGP(16:0/22:5(7Z,10Z,13Z,16Z,19Z)) => PG(16:0/22:5(7Z,10Z,13Z,16Z,19Z)) + Phosphate; enzyme: Phosphatidylglycerophosphatase and protein-tyrosine phosphatase 1 (PTPMT1)
7. PG(16:0/22:5(7Z,10Z,13Z,16Z,19Z)) + CDP-DG(22:5(7Z,10Z,13Z,16Z,19Z)/22:5(4Z,7Z,10Z,13Z,16Z)) => CL(16:0/22:5(7Z,10Z,13Z,16Z,19Z)/22:5(7Z,10Z,13Z,16Z,19Z)/22:5(4Z,7Z,10Z,13Z,16Z)) + Cytidine monophosphate; enzyme: Cardiolipin synthase (CRLS1)

Linked pathways
Glycolysis via Dihydroxyacetone phosphate

Proteins
Phosphatidate cytidylyltransferase 2 (CDS2, O95674); Cardiolipin synthase (CRLS1, Q9UJA2); CDP-diacylglycerol--glycerol-3-phosphate 3-phosphatidyltransferase, mitochondrial (PGS1, Q32NB8); Glycerol-3-phosphate acyltransferase 1, mitochondrial (GPAM, Q9HCL2); Glycerol-3-phosphate dehydrogenase [NAD(+)], cytoplasmic (GPD1, P21695); Phosphatidylglycerophosphatase and protein-tyrosine phosphatase 1 (PTPMT1, Q8WUK0); 1-acyl-sn-glycerol-3-phosphate acyltransferase epsilon (AGPAT5, Q9NUQ2)

Metabolites
CDP-DG(16:0/22:5(7Z,10Z,13Z,16Z,19Z)); CDP-DG(22:5(7Z,10Z,13Z,16Z,19Z)/22:5(4Z,7Z,10Z,13Z,16Z)); CL(16:0/22:5(7Z,10Z,13Z,16Z,19Z)/22:5(7Z,10Z,13Z,16Z,19Z)/22:5(4Z,7Z,10Z,13Z,16Z)); Clupanodonoyl-CoA; Coenzyme A; Cytidine monophosphate; Cytidine triphosphate; Dihydroxyacetone phosphate; Glycerol 3-phosphate; Hydrogen Ion; LPA(16:0/0:0); NAD; NADH; PA(16:0/22:5(7Z,10Z,13Z,16Z,19Z)); PG(16:0/22:5(7Z,10Z,13Z,16Z,19Z)); PGP(16:0/22:5(7Z,10Z,13Z,16Z,19Z)); Palmityl-CoA; Phosphate; Pyrophosphate; Water

References
PMID 16678169, PMID 21173190, PMID 22409430, PMID 18238778, PMID 16460752, PMID 24549054, PMID 7772607, PMID 14702039, PMID 17974005